Organism: Saccharomyces cerevisiae
Category: Metabolic

Description:
The biosynthesis of cardiolipin (CL) begins in the endoplasmic reticulum. Glycerone phosphate interacts with an NADPH resulting in the release of NADP and glycerol 3-phosphate. Glycerol 3-phosphate reacts with glycerol-3-phosphate O-acyltransferase resulting in the release of 1-acyl-sn-glycerol 3-phosphate (lysophosphatidic acid or LysoPA). The resulting compound reacts with an acyl-CoA via lysophosphatidate acyltransferase, resulting in the release of a phosphatidic acid (PA or 1,2-diacyl-sn-glycerol 3-phosphate). Phosphatidic acid is transported to the mitochondrial outer membrane. Once in, it gets transported into the mitochondrial inner membrane. The phosphatidic acid reacts with cytidine triphosphate through a phosphatidate cytidyltransferase resulting in the release of a CDP-diacylglycerol (CDP-DG). The resulting compound reacts with a glycerol 3-phosphate through a CDP-diacylglycerol-glycerol-3-phosphate 3-phosphatidyltransferase resulting in the release of cytidine monophosphate and phosphatidylglycerophosphate (PGP). PGP reacts with phosphatidylglycerophosphatase GEP4 resulting in the release of phosphatidylglycerol (PG). PG reacts with a CDP-DG through a cardiolipin synthase resulting in the release of CL and cytidine monophosphate. Cardiolipin remodelling begins with the removal of an acyl chain to form 1-monolysocardiolipin (1-MLCL) via the lipase Cld1p. This is followed by the enzyme Taz1p transferring an acyl chain from a phospholipid (e.g. phosphatidylcholine) to reform cardiolipin.

Reactions:
1. Hydrogen Ion + Glycerone phosphate + NADPH => NADP + Glycerol 3-phosphate
2. (2E)-Hexadecenoyl-CoA + Glycerol 3-phosphate => Coenzyme A + 1-palmitoylglycerol 3-phosphate; catalysed by Glycerol-3-phosphate O-acyltransferase (GPT2, SCT1)
3. Palmityl-CoA + 1-palmitoylglycerol 3-phosphate => Coenzyme A + PA(14:0/15:0); catalysed by oleoyl-CoA: lysophosphatidate acyltransferase (LOA1, ALE1, TGL4, SLC1, TGL5)
4. Transport: PA(14:0/15:0) [Mitochondrial Outer Membrane] => PA(14:0/15:0) [Inner Membrane]; transporter: Ups1/Mdm35p heterodimer (UPS1, MDM35)
5. Transport: PA(14:0/15:0) [Endoplasmic Reticulum] => PA(14:0/15:0) [Mitochondrial Outer Membrane]; transporter: ERMES COMPLEX (MMM1, MDM12, MDM10, MDM34)
6. Cytidine triphosphate + PA(14:0/15:0) + Hydrogen Ion => CDP-DG(14:0/15:0) + Pyrophosphate; catalysed by Phosphatidate cytidylyltransferase (CDS1, TAM41); EC 2.7.7.41
7. CDP-DG(14:0/15:0) + Glycerol 3-phosphate => Cytidine monophosphate + Hydrogen Ion + PGP(14:0/15:0); catalysed by CDP-diacylglycerol--glycerol-3-phosphate 3-phosphatidyltransferase (PGS1); EC 2.7.8.5
8. Water + PGP(14:0/15:0) => PG(14:0/15:0) + Phosphate; catalysed by Phosphatidylglycerophosphatase GEP4, mitochondrial (GEP4); EC 3.1.3.27
9. CDP-DG(15:1(11Z)/18:0) + PG(14:0/15:0) => Cytidine monophosphate + Hydrogen Ion + CL(14:0/15:0/15:1(11Z)/18:0); catalysed by Cardiolipin synthase (CMP-forming) (CRD1); EC 2.7.8.41
10. CL(14:0/15:0/15:1(11Z)/18:0) => CL(14:0/15:0/15:1(11Z)/18:0) (the change is not specified)
11. CL(14:0/15:0/15:1(11Z)/18:0) => 1-MLCL(0:0/16:0/16:0/16:0); catalysed by lipase Cldp1 (CENPK1137D_3078)
12. 1-MLCL(0:0/16:0/16:0/16:0) => 2-MLCL(16:0/16:0/16:0/0:0)
13. 2-MLCL(16:0/16:0/16:0/0:0) => 2-MLCL(16:0/16:0/16:0/0:0) (the change is not specified)
14. 2-MLCL(16:0/16:0/16:0/0:0) => CL(14:0/15:0/15:1(11Z)/18:0); catalysed by transacylase Taz1p (CENPK1137D_1833)

Proteins:
Glycerol-3-phosphate O-acyltransferase 2 (GPT2, P36148); Glycerol-3-phosphate O-acyltransferase 1 (SCT1, P32784); acyl-CoA:lyso-phospholipid acyltransferase (ALE1, Q08548); Probable 1-acyl-sn-glycerol-3-phosphate acyltransferase (SLC1, P33333); Lipase 4 (TGL4, P36165); Lysophosphatidic acid:oleoyl-CoA acyltransferase 1 (LOA1, Q06508); Lipase 5 (TGL5, Q12043); CDP-diacylglycerol--glycerol-3-phosphate 3-phosphatidyltransferase (PGS1, P25578); Phosphatidate cytidylyltransferase, mitochondrial (TAM41, P53230); Phosphatidylglycerophosphatase GEP4, mitochondrial (GEP4, P38812); Protein UPS1, mitochondrial (UPS1, Q05776); Mitochondrial distribution and morphology protein 34 (MDM34, P53083); Phosphatidate cytidylyltransferase (CDS1, P38221); Mitochondrial distribution and morphology protein 35 (MDM35, O60200); Maintenance of mitochondrial morphology protein 1 (MMM1, P41800); Mitochondrial distribution and morphology protein 10 (MDM10, P18409); Mitochondrial distribution and morphology protein 12 (MDM12, Q92328); Cardiolipin synthase (CMP-forming) (CRD1, Q07560); lipase Cldp1 (CENPK1137D_3078, N1P9W4); transacylase Taz1p (CENPK1137D_1833, N1NWI7)

Metabolites:
(2E)-Hexadecenoyl-CoA; 1-MLCL(0:0/16:0/16:0/16:0); 1-palmitoylglycerol 3-phosphate; 2-MLCL(16:0/16:0/16:0/0:0); CDP-DG(14:0/15:0); CDP-DG(15:1(11Z)/18:0); CL(14:0/15:0/15:1(11Z)/18:0); Coenzyme A; Cytidine monophosphate; Cytidine triphosphate; Glycerol 3-phosphate; Glycerone phosphate; Hydrogen Ion; NADP; NADPH; PA(14:0/15:0); PG(14:0/15:0); PGP(14:0/15:0); Palmityl-CoA; Phosphate; Pyrophosphate; Water

Pathway: Cardiolipin Biosynthesis CL(14:0/15:0/15:1(11Z)/18:0) (SMP0007839, PW008697)